Pseudomonas_A_stutzeri_MAG_01__testmultiplegenomes_RAST_fbamodel_SEED_model (TheMEMOLab/SalmonMicrobialGenomeAtlas_SMGA): Porphyrin and chlorophyll metabolism
Organism: an organism or community that the file does not name
28 reactions and 26 genes.
The model file names no subsystems; reactions are grouped by the subsystem or pathway that their identifiers have in BiGG, VMH, KEGG or MetaCyc, so a group may be only a fragment of its pathway.

reaction | equation | compartment | EC | gene rule | PMID
Uroporphyrinogen I carboxy-lyase | 4 H+ + UroporphyrinogenI -> 4 CO2 + CoproporphyrinogenI | cytosol_0 | 4.1.1.37 | Pseudomonas_A_stutzeri_MAG_01__testmultiplegenomes.RAST.CDS.251 | -
ATP:cob(I)yrinic acid-a,c-diamide Cobeta-adenosyltransferase | ATP + H+ + Cob(I)yrinate diamide -> Triphosphate + Adenosyl cobyrinate diamide | cytosol_0 | 2.5.1.17 | Pseudomonas_A_stutzeri_MAG_01__testmultiplegenomes.RAST.CDS.1090 or Pseudomonas_A_stutzeri_MAG_01__testmultiplegenomes.RAST.CDS.4412 | -
adenosylcobyric acid synthase (glutamine-hydrolysing) | 4 H2O + 4 ATP + 4 L-Glutamine + Adenosyl cobyrinate diamide -> 4 ADP + 4 Phosphate + 4 L-Glutamate + 4 H+ + Adenosylcobyric acid | cytosol_0 | 6.3.5.10 | Pseudomonas_A_stutzeri_MAG_01__testmultiplegenomes.RAST.CDS.4418 | -
adenosylcobyric acid:(R)-1-aminopropan-2-yl phosphate ligase | ATP + (R)-1-Aminopropan-2-yl phosphate + Adenosylcobyric acid -> ADP + Phosphate + H+ + Adenosyl cobinamide phosphate | cytosol_0 | 6.3.1.10 | Pseudomonas_A_stutzeri_MAG_01__testmultiplegenomes.RAST.CDS.4416 | -
Adenosyl cobinamide phosphate guanyltransferase | GTP + Adenosyl cobinamide phosphate -> PPi + H+ + Adenosylcobinamide-GDP | cytosol_0 | 2.7.7.62 | Pseudomonas_A_stutzeri_MAG_01__testmultiplegenomes.RAST.CDS.4419 | -
Adenosylcobalamin 5'-phosphate synthase | alpha-Ribazole + Adenosylcobinamide-GDP <-> H+ + GMP + Calomide | cytosol_0 | 2.7.8.26 | Pseudomonas_A_stutzeri_MAG_01__testmultiplegenomes.RAST.CDS.4422 | -
adenosylcobyric acid:(R)-1-aminopropan-2-ol ligase (ADP-forming) | ATP + 1-Aminopropan-2-ol + Adenosylcobyric acid -> ADP + Phosphate + H+ + Adenosyl cobinamide | cytosol_0 | 6.3.1.10 | Pseudomonas_A_stutzeri_MAG_01__testmultiplegenomes.RAST.CDS.4416 | -
Adenosyl cobinamide kinase | ATP + Adenosyl cobinamide -> ADP + H+ + Adenosyl cobinamide phosphate | cytosol_0 | 2.7.1.156 | Pseudomonas_A_stutzeri_MAG_01__testmultiplegenomes.RAST.CDS.4419 | -
rxn04413 | GTP + Adenosyl cobinamide -> GDP + H+ + Adenosyl cobinamide phosphate | cytosol_0 | 2.7.1.156 | Pseudomonas_A_stutzeri_MAG_01__testmultiplegenomes.RAST.CDS.4419 | -
5 aminolevulinate hydro lyase adding 5 aminolevulinate and cyclizing porphobilinogen forming | 2 5-Aminolevulinate -> 2 H2O + H+ + Porphobilinogen | cytosol_0 | 4.2.1.24 | Pseudomonas_A_stutzeri_MAG_01__testmultiplegenomes.RAST.CDS.4160 | -
porphobilinogen 4 2 carboxyethyl 3 carboxymethylpyrrol 2 ylmethyltransferase hydrolysing | H2O + 4 Porphobilinogen -> 4 NH3 + Hydroxymethylbilane | cytosol_0 | 2.5.1.61, 4.3.1.8 | Pseudomonas_A_stutzeri_MAG_01__testmultiplegenomes.RAST.CDS.4176 | -
Hydroxymethylbilane hydro-lyase(cyclizing) | Hydroxymethylbilane <-> H2O + UroporphyrinogenIII | cytosol_0 | 4.2.1.75 | Pseudomonas_A_stutzeri_MAG_01__testmultiplegenomes.RAST.CDS.4175 | -
Uroporphyrinogen-III carboxy-lyase | 4 H+ + UroporphyrinogenIII -> 4 CO2 + CoproporphyrinogenIII | cytosol_0 | 4.1.1.37 | Pseudomonas_A_stutzeri_MAG_01__testmultiplegenomes.RAST.CDS.251 | -
coproporphyrinogen III S adenosyl L methionine oxidoreductasedecarboxylating | 2 S-Adenosyl-L-methionine + CoproporphyrinogenIII -> 2 CO2 + 2 L-Methionine + ProtoporphyrinogenIX + 2 5'-Deoxyadenosine | cytosol_0 | 1.3.98.3, 1.3.99.22 | Pseudomonas_A_stutzeri_MAG_01__testmultiplegenomes.RAST.CDS.2531 or Pseudomonas_A_stutzeri_MAG_01__testmultiplegenomes.RAST.CDS.671 or Pseudomonas_A_stutzeri_MAG_01__testmultiplegenomes.RAST.CDS.1105 | -
Coproporphyrinogen:oxygen oxidoreductase(decarboxylating) | O2 + 2 H+ + CoproporphyrinogenIII -> 2 H2O + 2 CO2 + ProtoporphyrinogenIX | cytosol_0 | 1.3.3.3 | Pseudomonas_A_stutzeri_MAG_01__testmultiplegenomes.RAST.CDS.3359 | -
S-Adenosyl-L-methionine:uroporphyrin-III C-methyltransferase | NAD + Precorrin 2 <-> NADH + 2 H+ + Sirohydrochlorin | cytosol_0 | 1.3.1.76 | Pseudomonas_A_stutzeri_MAG_01__testmultiplegenomes.RAST.CDS.3601 or Pseudomonas_A_stutzeri_MAG_01__testmultiplegenomes.RAST.CDS.1659 | -
S-Adenosyl-L-methionine:uroporphyrin-III C-methyltransferase | 2 H+ + Siroheme <-> Sirohydrochlorin + Fe2+ | cytosol_0 | 4.99.1.4 | Pseudomonas_A_stutzeri_MAG_01__testmultiplegenomes.RAST.CDS.1659 or Pseudomonas_A_stutzeri_MAG_01__testmultiplegenomes.RAST.CDS.3601 | -
protoheme ferro lyase protoporphyrin forming | Protoporphyrin + Fe2+ <-> Heme + 2 H+ | cytosol_0 | 4.99.1.1 | Pseudomonas_A_stutzeri_MAG_01__testmultiplegenomes.RAST.CDS.2542 | -
protoheme IX farnesyltransferase | H2O + Heme + Farnesyldiphosphate -> PPi + H+ + hemeO | cytosol_0 | 2.5.1.- | Pseudomonas_A_stutzeri_MAG_01__testmultiplegenomes.RAST.CDS.3857 | -
Fe(II):oxygen oxidoreductase | O2 + 4 H+ + 4 Fe2+ -> 2 H2O + 4 fe3 | cytosol_0 | 1.16.3.1 | Pseudomonas_A_stutzeri_MAG_01__testmultiplegenomes.RAST.CDS.1740 or Pseudomonas_A_stutzeri_MAG_01__testmultiplegenomes.RAST.CDS.3300 | -
L-threonine-O-3-phosphate carboxy-lyase | H+ + L-Threonine phosphate -> CO2 + (R)-1-Aminopropan-2-yl phosphate | cytosol_0 | 4.1.1.81 | Pseudomonas_A_stutzeri_MAG_01__testmultiplegenomes.RAST.CDS.4417 | -
(S)-4-Amino-5-oxopentanoate 4,5-aminomutase | 5-Aminolevulinate <-> L-Glutamate1-semialdehyde | cytosol_0 | 5.4.3.8 | Pseudomonas_A_stutzeri_MAG_01__testmultiplegenomes.RAST.CDS.3999 | -
hydrogenobyrinic-acid-a,c-diamide:cobalt cobalt-ligase (ADP-forming) | H2O + ATP + Co2+ + Hydrogenobyrinate diamide -> ADP + Phosphate + 2 H+ + Cob(II)yrinate diamide | cytosol_0 | 6.6.1.2 | Pseudomonas_A_stutzeri_MAG_01__testmultiplegenomes.RAST.CDS.1141 | -
ATP:cobinamide Cobeta-adenosyltransferase | ATP + H+ + Cobinamide -> Triphosphate + Adenosyl cobinamide | cytosol_0 | 2.5.1.17 | Pseudomonas_A_stutzeri_MAG_01__testmultiplegenomes.RAST.CDS.1090 or Pseudomonas_A_stutzeri_MAG_01__testmultiplegenomes.RAST.CDS.4412 or Pseudomonas_A_stutzeri_MAG_01__testmultiplegenomes.RAST.CDS.4412 | -
ATP:cob(I)alamin Co-beta-adenosyltransferase | ATP + Cbl -> Calomide + Triphosphate | cytosol_0 | 2.5.1.17 | Pseudomonas_A_stutzeri_MAG_01__testmultiplegenomes.RAST.CDS.1090 or Pseudomonas_A_stutzeri_MAG_01__testmultiplegenomes.RAST.CDS.4412 | -
cobyrinate L glutamine amido ligase ADP forming | 2 H2O + 2 ATP + 2 L-Glutamine + Cobyrinate -> 2 ADP + 2 Phosphate + 2 L-Glutamate + 2 H+ + Cob(II)yrinate diamide | cytosol_0 | 6.3.5.11 | Pseudomonas_A_stutzeri_MAG_01__testmultiplegenomes.RAST.CDS.4413 | -
Nicotinate nucleotide dimethylbenzimidazole phospho D ribosyltransferase | Nicotinate ribonucleotide + Dimethylbenzimidazole <-> H+ + Niacin + alpha-Ribazole 5'-phosphate | cytosol_0 | 2.4.2.21 | Pseudomonas_A_stutzeri_MAG_01__testmultiplegenomes.RAST.CDS.4420 | -
alpha-ribazole 5-phosphate phosphatase | H2O + alpha-Ribazole 5'-phosphate -> Phosphate + alpha-Ribazole | cytosol_0 | 3.1.3.73 | Pseudomonas_A_stutzeri_MAG_01__testmultiplegenomes.RAST.CDS.4421 | -